One subsystem of P3_A12 (Mvgnu/glyclact), a genome-scale metabolic model of an organism or community that the file does not name: 10 reactions and 9 genes.
The model file names no subsystems; reactions are grouped by the subsystem or pathway that their identifiers have in BiGG, VMH, KEGG or MetaCyc, so a group may be only a fragment of its pathway.

1. 6-phospho-beta-galactosidase
   H2O + Lactose-6-phosphate <-> D-Galactose 6-phosphate + Beta-D-Glucose  (cytosol)
   Genes: GMKJHAEL_01353

2. Alpha-D-Glucose 1-epimerase
   D-Glucose <-> Beta-D-Glucose  (cytosol)

3. Acetolactate decarboxylase, EC 4.1.1.5
   (S)-2-Acetolactate + H+ -> R Acetoin + CO2  (cytosol)
   Genes: GMKJHAEL_00569 or GMKJHAEL_00708

4. Acetate CoA ligase AMP-forming
   Acetate + ATP -> Acetyl adenylate + Diphosphate  (cytosol)
   Genes: GMKJHAEL_01950

5. Acetyl adenylate CoA ligase AMP-forming
   Acetyl adenylate + CoA <-> Acetyl-CoA + AMP  (cytosol)
   Genes: GMKJHAEL_01950

6. N-acetyl-D-mannosamine kinase
   N-Acetyl-D-mannosamine + ATP -> N-Acetyl-D-mannosamine 6-phosphate + ADP + H+  (cytosol)
   Genes: GMKJHAEL_01921

7. Catechol oxygen 2 3-oxidoreductasedecyclizing
   Catechol + O2 -> 2-Hydroxymuconate semialdehyde  (cytosol)
   Genes: GMKJHAEL_01673

8. Gluconokinase
   ATP + D-Gluconate -> 6-Phospho-D-gluconate + ADP + H+  (cytosol)

9. Aldose 1-epimerase, EC 5.1.3.3
   Alpha D-glucose <-> D-Glucose  (cytosol)
   Genes: GMKJHAEL_01776

10. Phosphoglycolate phosphatase
   2-Phosphoglycolate + H2O -> Glycolate + Phosphate  (cytosol)
   Genes: GMKJHAEL_00675 or GMKJHAEL_01649

Subsystem: Carbohydrate Metabolism